A KEGG organism pathway
Organism: Comamonas aquatica (Prokaryotes > Bacteria > Betaproteobacteria > Comamonas)
Projected from a reference pathway through KEGG orthologs, so not all of it need apply to this organism.

Reaction sequence 1
Step 1: Oxaloacetate + Acetyl-CoA => Citrate. Citrate + CoA <=> Acetyl-CoA + H2O + Oxaloacetate (R00351, EC 2.3.3.1). Catalysed by citrate synthase: KAQ61_03575.
Step 2: Citrate => Isocitrate. Citrate <=> cis-Aconitate + H2O (R01325, EC 4.2.1.3). Catalysed by aconitate hydratase 2 / 2-methylisocitrate dehydratase: acnB (KAQ61_03630). Then: Isocitrate <=> cis-Aconitate + H2O (R01900, EC 4.2.1.3). Catalysed by aconitate hydratase 2 / 2-methylisocitrate dehydratase: acnB. Alternatively: Citrate <=> Isocitrate (R01324, EC 4.2.1.3). Catalysed by aconitate hydratase 2 / 2-methylisocitrate dehydratase: acnB.
Step 3: Isocitrate => 2-Oxoglutarate. Isocitrate + NADP+ <=> Oxalosuccinate + NADPH + H+ (R01899, EC 1.1.1.42). Catalysed by isocitrate dehydrogenase: KAQ61_06660, icd (KAQ61_06670). Then: Oxalosuccinate <=> 2-Oxoglutarate + CO2 (R00268, EC 1.1.1.42). Catalysed by isocitrate dehydrogenase: KAQ61_06660, icd. Alternatively: Isocitrate + NADP+ <=> 2-Oxoglutarate + CO2 + NADPH + H+ (R00267, EC 1.1.1.42). Catalysed by isocitrate dehydrogenase: KAQ61_06660, icd.

Reaction sequence 2
Step 1: L-Glutamate => N-Acetyl-L-glutamate. Acetyl-CoA + L-Glutamate <=> CoA + N-Acetyl-L-glutamate (R00259, EC 2.3.1.1). Catalysed by glutamate N-acetyltransferase / amino-acid N-acetyltransferase: argJ (KAQ61_00700); amino-acid N-acetyltransferase: argA (KAQ61_09440).
Step 2: N-Acetyl-L-glutamate => N-Acetyl-L-glutamate 5-phosphate. ATP + N-Acetyl-L-glutamate <=> ADP + N-Acetyl-L-glutamate 5-phosphate (R02649, EC 2.7.2.8). Catalysed by acetylglutamate kinase: argB (KAQ61_13630).
Step 3: N-Acetyl-L-glutamate 5-phosphate => N-Acetyl-L-glutamate 5-semialdehyde. N-Acetyl-L-glutamate 5-semialdehyde + Orthophosphate + NADP+ <=> N-Acetyl-L-glutamate 5-phosphate + NADPH + H+ (R03443, EC 1.2.1.38). Catalysed by N-acetyl-gamma-glutamyl-phosphate reductase: argC (KAQ61_16075).
Step 4: N-Acetyl-L-glutamate 5-semialdehyde => N-Acetylornithine. N-Acetylornithine + 2-Oxoglutarate <=> N-Acetyl-L-glutamate 5-semialdehyde + L-Glutamate (R02283, EC 2.6.1.11). Catalysed by acetylornithine/N-succinyldiaminopimelate aminotransferase: KAQ61_11245.
Step 5: N-Acetylornithine => L-Ornithine. N-Acetylornithine + H2O <=> Acetate + L-Ornithine (R00669, EC 3.5.1.16). Catalysed by acetylornithine deacetylase: argE (KAQ61_17100). Alternatively: N-Acetylornithine + L-Glutamate <=> L-Ornithine + N-Acetyl-L-glutamate (R02282, EC 2.3.1.35). Catalysed by glutamate N-acetyltransferase / amino-acid N-acetyltransferase: argJ.

Reaction sequence 3
Step 1: 3-Methyl-2-oxobutanoic acid + Acetyl-CoA => alpha-Isopropylmalate. alpha-Isopropylmalate + CoA <=> Acetyl-CoA + 3-Methyl-2-oxobutanoic acid + H2O (R01213, EC 2.3.3.13). Catalysed by 2-isopropylmalate synthase: leuA (KAQ61_04345).
Step 2: alpha-Isopropylmalate => (2R,3S)-3-Isopropylmalate. alpha-Isopropylmalate <=> 2-Isopropylmaleate + H2O (R03968, EC 4.2.1.33). Catalysed by 3-isopropylmalate/(R)-2-methylmalate dehydratase large subunit: leuC (KAQ61_02140); 3-isopropylmalate/(R)-2-methylmalate dehydratase small subunit: leuD (KAQ61_02130). Then: (2R,3S)-3-Isopropylmalate <=> 2-Isopropylmaleate + H2O (R04001, EC 4.2.1.33). Catalysed by 3-isopropylmalate/(R)-2-methylmalate dehydratase large subunit: leuC; 3-isopropylmalate/(R)-2-methylmalate dehydratase small subunit: leuD.
Step 3: (2R,3S)-3-Isopropylmalate => 4-Methyl-2-oxopentanoate. (2R,3S)-3-Isopropylmalate + NAD+ <=> (2S)-2-Isopropyl-3-oxosuccinate + NADH + H+ (R04426, EC 1.1.1.85). Catalysed by 3-isopropylmalate dehydrogenase: leuB (KAQ61_02125). Then: 4-Methyl-2-oxopentanoate + CO2 <=> (2S)-2-Isopropyl-3-oxosuccinate (R01652). Non-enzymatic.

Reaction sequence 4 (genes listed for only part of it)
Step 1: Pyruvate => (S)-2-Acetolactate. (S)-2-Acetolactate + CO2 <=> 2 Pyruvate (R00226, EC 2.2.1.6). Catalysed by acetolactate synthase I/II/III large subunit: KAQ61_04325, KAQ61_08325; acetolactate synthase I/III small subunit: ilvN (KAQ61_04330).
Step 2: (S)-2-Acetolactate <=> 3-Hydroxy-3-methyl-2-oxobutanoic acid (R05071, EC 1.1.1.86). Catalysed by ketol-acid reductoisomerase: ilvC (KAQ61_04335).
Step 3: 3-Hydroxy-3-methyl-2-oxobutanoic acid => (R)-2,3-Dihydroxy-3-methylbutanoate. (R)-2,3-Dihydroxy-3-methylbutanoate + NADP+ <=> 3-Hydroxy-3-methyl-2-oxobutanoic acid + NADPH + H+ (R04440, EC 1.1.1.86). Catalysed by ketol-acid reductoisomerase: ilvC.
Alternative to steps 2-3: (S)-2-Acetolactate => (R)-2,3-Dihydroxy-3-methylbutanoate. (R)-2,3-Dihydroxy-3-methylbutanoate + NADP+ <=> (S)-2-Acetolactate + NADPH + H+ (R04439, EC 1.1.1.86). Catalysed by ketol-acid reductoisomerase: ilvC.
Step 4: (R)-2,3-Dihydroxy-3-methylbutanoate => 3-Methyl-2-oxobutanoic acid. (R)-2,3-Dihydroxy-3-methylbutanoate <=> 3-Methyl-2-oxobutanoic acid + H2O (R04441, EC 4.2.1.9). Catalysed by dihydroxy-acid dehydratase: ilvD (KAQ61_04145).
Step 5: 3-Methyl-2-oxobutanoic acid <=> L-Valine. Reaction R01214. No gene is listed for this step.
Step 6: New starting compound: 2-Oxobutanoate => (S)-2-Aceto-2-hydroxybutanoate. Pyruvate + 2-Oxobutanoate <=> (S)-2-Aceto-2-hydroxybutanoate + CO2 (R08648, EC 2.2.1.6). Catalysed by acetolactate synthase I/II/III large subunit: KAQ61_04325, KAQ61_08325; acetolactate synthase I/III small subunit: ilvN.
Step 7: (S)-2-Aceto-2-hydroxybutanoate <=> (R)-3-Hydroxy-3-methyl-2-oxopentanoate (R05069, EC 1.1.1.86). Catalysed by ketol-acid reductoisomerase: ilvC.
Step 8: (R)-3-Hydroxy-3-methyl-2-oxopentanoate => (R)-2,3-Dihydroxy-3-methylpentanoate. (R)-2,3-Dihydroxy-3-methylpentanoate + NADP+ <=> (R)-3-Hydroxy-3-methyl-2-oxopentanoate + NADPH + H+ (R05068, EC 1.1.1.86). Catalysed by ketol-acid reductoisomerase: ilvC.
Step 9: (R)-2,3-Dihydroxy-3-methylpentanoate => (S)-3-Methyl-2-oxopentanoic acid. (R)-2,3-Dihydroxy-3-methylpentanoate <=> (S)-3-Methyl-2-oxopentanoic acid + H2O (R05070, EC 4.2.1.9). Catalysed by dihydroxy-acid dehydratase: ilvD.
Step 10: (S)-3-Methyl-2-oxopentanoic acid <=> L-Isoleucine. Reaction R02199. No gene is listed for this step.

Reaction sequence 5 (genes listed for only part of it)
Step 1: L-Aspartate => 4-Phospho-L-aspartate. ATP + L-Aspartate <=> ADP + 4-Phospho-L-aspartate (R00480, EC 2.7.2.4). Catalysed by aspartate kinase: KAQ61_10430.
Step 2: 4-Phospho-L-aspartate => L-Aspartate 4-semialdehyde. L-Aspartate 4-semialdehyde + Orthophosphate + NADP+ <=> 4-Phospho-L-aspartate + NADPH + H+ (R02291, EC 1.2.1.11). Catalysed by aspartate-semialdehyde dehydrogenase: asd (KAQ61_02120).
Step 3: L-Aspartate 4-semialdehyde => L-2,4-Diaminobutanoate. L-Glutamate + L-Aspartate 4-semialdehyde <=> 2-Oxoglutarate + L-2,4-Diaminobutanoate (R06977, EC 2.6.1.76). Catalysed by diaminobutyrate-2-oxoglutarate transaminase: KAQ61_12115.
Step 4: L-2,4-Diaminobutanoate => N(gamma)-Acetyldiaminobutyrate. Reaction R06978. No gene is listed for this step.
Step 5: N(gamma)-Acetyldiaminobutyrate => Ectoine. Reaction R06979. No gene is listed for this step.

Reaction sequence 6 (genes listed for only part of it)
Step 1: Pyruvate => (R)-2-Methylmalate. Reaction R07399. No gene is listed for this step.
Step 2: (R)-2-Methylmalate => 2-Methylmaleate. (R)-2-Methylmalate <=> 2-Methylmaleate + H2O (R03896, EC 4.2.1.35). Catalysed by 3-isopropylmalate/(R)-2-methylmalate dehydratase large subunit: leuC; 3-isopropylmalate/(R)-2-methylmalate dehydratase small subunit: leuD.
Step 3: 2-Methylmaleate => D-erythro-3-Methylmalate. 2-Methylmaleate + H2O <=> D-erythro-3-Methylmalate (R03898, EC 4.2.1.35). Catalysed by 3-isopropylmalate/(R)-2-methylmalate dehydratase large subunit: leuC; 3-isopropylmalate/(R)-2-methylmalate dehydratase small subunit: leuD.
Step 4: D-erythro-3-Methylmalate => 2-Oxobutanoate. 2-Oxobutanoate + CO2 + NADH + H+ <=> D-erythro-3-Methylmalate + NAD+ (R00994, EC 1.1.1.85). Catalysed by 3-isopropylmalate dehydrogenase: leuB.

Further reactions
2-Oxoglutarate <=> L-Glutamate. L-Alanine + 2-Oxoglutarate <=> Pyruvate + L-Glutamate (R00258, EC 2.6.1.2). Catalysed by alanine-synthesizing transaminase: KAQ61_02220.
2-Oxoglutarate => Succinyl-CoA. 2-Oxoglutarate + CoA + NAD+ <=> Succinyl-CoA + CO2 + NADH + H+ (R08549, EC 1.2.1.105). Catalysed by 2-oxoglutarate dehydrogenase E1 component: KAQ61_07685; dihydrolipoyl dehydrogenase: lpdA (KAQ61_07575), lpdA (KAQ61_07675), KAQ61_13015; 2-oxoglutarate dehydrogenase E2 component (dihydrolipoamide succinyltransferase): odhB (KAQ61_07680).
2-Oxoadipate => Glutaryl-CoA. 2-Oxoadipate + CoA + NAD+ <=> Glutaryl-CoA + CO2 + NADH + H+ (R01933, EC 1.2.1.-). Catalysed by dihydrolipoyl dehydrogenase: lpdA, KAQ61_13015; 2-oxoglutarate dehydrogenase E2 component (dihydrolipoamide succinyltransferase): odhB.
2-Oxoadipate <=> L-2-Aminoadipate. L-2-Aminoadipate + 2-Oxoglutarate <=> 2-Oxoadipate + L-Glutamate (R01939, EC 2.6.1.39). Catalysed by 2-aminoadipate transaminase: KAQ61_10165, KAQ61_18150.
Pyruvate => Acetyl-CoA. Pyruvate + CoA + NAD+ <=> Acetyl-CoA + CO2 + NADH + H+ (R00209, EC 1.2.1.104). Catalysed by pyruvate dehydrogenase E1 component: aceE (KAQ61_07585); dihydrolipoyl dehydrogenase: lpdA, KAQ61_13015; pyruvate dehydrogenase E2 component (dihydrolipoyllysine-residue acetyltransferase): aceF (KAQ61_07580).
3-Methyl-2-oxobutanoic acid => 2-Methylpropanoyl-CoA. 3-Methyl-2-oxobutanoic acid + CoA + NAD+ <=> 2-Methylpropanoyl-CoA + CO2 + NADH + H+ (R01210, EC 1.2.1.25). Catalysed by dihydrolipoyl dehydrogenase: lpdA, KAQ61_13015.
(S)-3-Methyl-2-oxopentanoic acid => (S)-2-Methylbutanoyl-CoA. (S)-3-Methyl-2-oxopentanoic acid + CoA + NAD+ <=> (S)-2-Methylbutanoyl-CoA + CO2 + NADH + H+ (R03171, EC 1.2.1.25). Catalysed by dihydrolipoyl dehydrogenase: lpdA, KAQ61_13015.
alpha-Isopropylmalate => (2R,3S)-3-Isopropylmalate. (2R,3S)-3-Isopropylmalate <=> alpha-Isopropylmalate (R10170, EC 4.2.1.33). Catalysed by 3-isopropylmalate/(R)-2-methylmalate dehydratase large subunit: leuC; 3-isopropylmalate/(R)-2-methylmalate dehydratase small subunit: leuD.
(2R,3S)-3-Isopropylmalate => 4-Methyl-2-oxopentanoate. (2R,3S)-3-Isopropylmalate + NAD+ <=> 4-Methyl-2-oxopentanoate + CO2 + NADH + H+ (R10052, EC 1.1.1.85). Catalysed by 3-isopropylmalate dehydrogenase: leuB.
4-Methyl-2-oxopentanoate => 3-Methylbutanoyl-CoA. 4-Methyl-2-oxopentanoate + CoA + NAD+ <=> 3-Methylbutanoyl-CoA + CO2 + NADH + H+ (R01651, EC 1.2.1.25). Catalysed by dihydrolipoyl dehydrogenase: lpdA, KAQ61_13015.
L-Alanine <=> Pyruvate. L-Alanine + Glyoxylate <=> Pyruvate + Glycine (R00369, EC 2.6.1.-). Catalysed by 2-aminoadipate transaminase: KAQ61_10165, KAQ61_18150.
2-(2'-Methylthio)ethylmalic acid <=> 3-(2'-Methylthio)ethylmalic acid (R08620, EC 4.2.1.170). Catalysed by 3-isopropylmalate/(R)-2-methylmalate dehydratase large subunit: leuC.
2-(3'-Methylthio)propylmalic acid <=> 3-(3'-Methylthio)propylmalic acid (R08624, EC 4.2.1.170). Catalysed by 3-isopropylmalate/(R)-2-methylmalate dehydratase large subunit: leuC.
2-(4'-Methylthio)butylmalic acid <=> 3-(4'-Methylthio)butylmalic acid (R08628, EC 4.2.1.170). Catalysed by 3-isopropylmalate/(R)-2-methylmalate dehydratase large subunit: leuC.
2-(5'-Methylthio)pentylmalic acid <=> 3-(5'-Methylthio)pentylmalic acid (R08634, EC 4.2.1.170). Catalysed by 3-isopropylmalate/(R)-2-methylmalate dehydratase large subunit: leuC.
2-(6'-Methylthio)hexylmalic acid <=> 3-(6'-Methylthio)hexylmalic acid (R08641, EC 4.2.1.170). Catalysed by 3-isopropylmalate/(R)-2-methylmalate dehydratase large subunit: leuC.
2-(7'-Methylthio)heptylmalic acid <=> 3-(7'-Methylthio)heptylmalic acid (R08645, EC 4.2.1.170). Catalysed by 3-isopropylmalate/(R)-2-methylmalate dehydratase large subunit: leuC.

This pathway is 2-Oxocarboxylic acid metabolism - Comamonas aquatica.
KEGG pathway caqt01210
Class: Pathway map

2-Oxocarboxylic acids, also called 2-oxo acids and alpha-keto acids, are the most elementary set of metabolites that includes pyruvate (2-oxopropanoate), 2-oxobutanoate, oxaloacetate (2-oxosuccinate) and 2-oxoglutarate. This diagram illustrates the architecture of chain extension and modification reaction modules for 2-oxocarboxylic acids. The chain extension module RM001 is a tricarboxylic pathway where acetyl-CoA derived carbon is used to extend the chain length by one. The chain modification modules RM002 (including RM032) and RM033, together with a reductive amination step (RC00006 or RC00036), generate basic and branched-chain amino acids, respectively. The modification module RM030 is used in the biosynthesis of glucosinolates, a class of plant secondary metabolites, for conversion to oxime followed by addition of thio-glucose moiety. Furthermore, the chain extension from 2-oxoadipate to 2-oxosuberate is followed by coenzyme B biosynthesis in methonogenic archaea.

Modules complete in this genome
Ornithine biosynthesis, glutamate => ornithine (M00028)
Citrate cycle, first carbon oxidation, oxaloacetate => 2-oxoglutarate (M00010)
Citrate cycle, second carbon oxidation, 2-oxoglutarate => oxaloacetate (M00011)
Leucine biosynthesis, 2-oxoisovalerate => 2-oxoisocaproate (M00432)
Pyruvate oxidation, pyruvate => acetyl-CoA (M00307)
